ModelinRefCondition_pgp183_6_9_12_c (bgoli/cbmpy-dev): Methylglyoxal Metabolism
Organism: an organism or community that the file does not name
3 reactions.
The model file names no subsystems; reactions are grouped by the subsystem or pathway that their identifiers have in BiGG, VMH, KEGG or MetaCyc, so a group may be only a fragment of its pathway.

1. methylglyoxal synthase (MGSA), EC 4.2.3.3
   Dihydroxyacetone phosphate -> Phosphate + Methylglyoxal  (cytosol)

2. lactoylglutathione lyase (LGTHL), EC 4.4.1.5
   Reduced glutathione + Methylglyoxal <-> (R)-S-Lactoylglutathione  (cytosol)

3. hydroxyacylglutathione hydrolase (GLYOX), EC 3.1.2.6
   H2O + (R)-S-Lactoylglutathione -> H+ + Reduced glutathione + D-Lactate  (cytosol)